# Valine, leucine and isoleucine biosynthesis - Curtobacterium sp. YC1
KEGG pathway cuy00290
Organism: Curtobacterium sp. YC1 (Prokaryotes > Bacteria > Actinomycetota > Curtobacterium)
Projected from a reference pathway through KEGG orthologs, so not all of it need apply to this organism.
Only part of this genome's gene assignments is listed here.
Class: Metabolism > Amino acid metabolism

Valine/isoleucine biosynthesis, pyruvate => valine / 2-oxobutanoate => isoleucine (module M00019, complete in this genome):
1) Pyruvate => (S)-2-Acetolactate. (S)-2-Acetolactate + CO2 <=> 2 Pyruvate (R00226, EC 2.2.1.6). Catalysed by acetolactate synthase I/II/III large subunit: I8920_09900; acetolactate synthase I/III small subunit: ilvN (I8920_09895).
2) (S)-2-Acetolactate <=> 3-Hydroxy-3-methyl-2-oxobutanoic acid (R05071, EC 1.1.1.86). Catalysed by ketol-acid reductoisomerase: ilvC (I8920_09890).
3) 3-Hydroxy-3-methyl-2-oxobutanoic acid <=> (R)-2,3-Dihydroxy-3-methylbutanoate. (R)-2,3-Dihydroxy-3-methylbutanoate + NADP+ <=> 3-Hydroxy-3-methyl-2-oxobutanoic acid + NADPH + H+ (R04440, EC 1.1.1.86). Catalysed by ketol-acid reductoisomerase: ilvC.
- Alternative to steps 2-3: (S)-2-Acetolactate => (R)-2,3-Dihydroxy-3-methylbutanoate. (R)-2,3-Dihydroxy-3-methylbutanoate + NADP+ <=> (S)-2-Acetolactate + NADPH + H+ (R04439, EC 1.1.1.86). Catalysed by ketol-acid reductoisomerase: ilvC.
4) (R)-2,3-Dihydroxy-3-methylbutanoate => 3-Methyl-2-oxobutanoic acid. (R)-2,3-Dihydroxy-3-methylbutanoate <=> 3-Methyl-2-oxobutanoic acid + H2O (R04441, EC 4.2.1.9). Catalysed by dihydroxy-acid dehydratase: ilvD (I8920_09905).
5) 3-Methyl-2-oxobutanoic acid => L-Valine. Reaction R01214.
6) New starting compound: 2-Oxobutanoate => (S)-2-Aceto-2-hydroxybutanoate. Pyruvate + 2-Oxobutanoate <=> (S)-2-Aceto-2-hydroxybutanoate + CO2 (R08648, EC 2.2.1.6). Catalysed by acetolactate synthase I/II/III large subunit: I8920_09900; acetolactate synthase I/III small subunit: ilvN.
7) (S)-2-Aceto-2-hydroxybutanoate <=> (R)-3-Hydroxy-3-methyl-2-oxopentanoate (R05069, EC 1.1.1.86). Catalysed by ketol-acid reductoisomerase: ilvC.
8) (R)-3-Hydroxy-3-methyl-2-oxopentanoate <=> (R)-2,3-Dihydroxy-3-methylpentanoate. (R)-2,3-Dihydroxy-3-methylpentanoate + NADP+ <=> (R)-3-Hydroxy-3-methyl-2-oxopentanoate + NADPH + H+ (R05068, EC 1.1.1.86). Catalysed by ketol-acid reductoisomerase: ilvC.
9) (R)-2,3-Dihydroxy-3-methylpentanoate => (S)-3-Methyl-2-oxopentanoic acid. (R)-2,3-Dihydroxy-3-methylpentanoate <=> (S)-3-Methyl-2-oxopentanoic acid + H2O (R05070, EC 4.2.1.9). Catalysed by dihydroxy-acid dehydratase: ilvD.
10) (S)-3-Methyl-2-oxopentanoic acid => L-Isoleucine. Reaction R02199.

Leucine biosynthesis, 2-oxoisovalerate => 2-oxoisocaproate (module M00432, complete in this genome):
1) 3-Methyl-2-oxobutanoic acid + Acetyl-CoA => alpha-Isopropylmalate. alpha-Isopropylmalate + CoA <=> Acetyl-CoA + 3-Methyl-2-oxobutanoic acid + H2O (R01213, EC 2.3.3.13). Catalysed by 2-isopropylmalate synthase: leuA (I8920_06615).
2) alpha-Isopropylmalate <=> (2R,3S)-3-Isopropylmalate. alpha-Isopropylmalate <=> 2-Isopropylmaleate + H2O (R03968, EC 4.2.1.33). Catalysed by 3-isopropylmalate/(R)-2-methylmalate dehydratase large subunit: leuC (I8920_09720); 3-isopropylmalate/(R)-2-methylmalate dehydratase small subunit: leuD (I8920_09715). Then: (2R,3S)-3-Isopropylmalate <=> 2-Isopropylmaleate + H2O (R04001, EC 4.2.1.33). Catalysed by 3-isopropylmalate/(R)-2-methylmalate dehydratase large subunit: leuC; 3-isopropylmalate/(R)-2-methylmalate dehydratase small subunit: leuD.
3) (2R,3S)-3-Isopropylmalate => 4-Methyl-2-oxopentanoate. Reaction R04426 then R01652.

Further reactions:
- L-Threonine => 2-Oxobutanoate. L-Threonine <=> 2-Oxobutanoate + Ammonia (R00996, EC 4.3.1.19). Catalysed by threonine dehydratase: I8920_03735.
- (R)-2-Methylmalate => 2-Methylmaleate. (R)-2-Methylmalate <=> 2-Methylmaleate + H2O (R03896, EC 4.2.1.35). Catalysed by 3-isopropylmalate/(R)-2-methylmalate dehydratase large subunit: leuC; 3-isopropylmalate/(R)-2-methylmalate dehydratase small subunit: leuD.
- 2-Methylmaleate => D-erythro-3-Methylmalate. 2-Methylmaleate + H2O <=> D-erythro-3-Methylmalate (R03898, EC 4.2.1.35). Catalysed by 3-isopropylmalate/(R)-2-methylmalate dehydratase large subunit: leuC; 3-isopropylmalate/(R)-2-methylmalate dehydratase small subunit: leuD.

Modules complete in this genome:
- Valine/isoleucine biosynthesis, pyruvate => valine / 2-oxobutanoate => isoleucine (M00019)
- Isoleucine biosynthesis, threonine => 2-oxobutanoate => isoleucine (M00570)
- Leucine biosynthesis, 2-oxoisovalerate => 2-oxoisocaproate (M00432)
